Glycerophospholipid metabolism in Escherichia coli DEC1B (part 2 of 2)
Subsystem of AGORA2 Escherichia coli DEC1B, a genome-scale metabolic model of Escherichia coli DEC1B, version 2.01. It holds 204 reactions and 74 genes.

105. isotetradecanoyl-glycerol-3-phosphate O-acyltransferase (G3PATI14), EC 2.3.1.15
   Glycerol 3-phosphate + H+ + fa1coa,Iso-C14:0 CoA Isotetradecanoyl-CoA => 1-isotetradecanoyl-sn-glycerol 3-phosphate (12-methyl-tridecanoyl, iso-C14) + CoA  (cytosol)
   Genes: (WP_001272796.1 or BC88_RS02555) or (BC88_RS17975 and BC88_RS07685)

106. isotetradecanoyl-1-acylglycerol-3-phosphate O-acyltransferase (ACOAAGPATI14), EC 2.3.1.51
   1-isotetradecanoyl-sn-glycerol 3-phosphate (12-methyl-tridecanoyl, iso-C14) + fa1coa,Iso-C14:0 CoA Isotetradecanoyl-CoA => CoA + H+ + 1,2-diisotetradecanoyl-sn-glycerol 3-phosphate (12-methyl-tridecanoyl, iso-C14)  (cytosol)
   Genes: WP_000965712.1 or BC88_RS07890

107. isotetradecanoyl-phosphatidate cytidylyltransferase (DASYNI14), EC 2.7.7.41
   CTP + H+ + 1,2-diisotetradecanoyl-sn-glycerol 3-phosphate (12-methyl-tridecanoyl, iso-C14) => CDP-1,2-diisotetradecanoylglycerol (12-methyl-tridecanoyl, iso-C14) + Diphosphate  (cytosol)
   Genes: BC88_RS22730 or WP_000922439.1

108. isotetradecanoyl-CDPdiacylglycerolsn-glycerol-3-phosphate 3-phosphatidyltransferase (PGSAI14), EC 2.7.8.5
   CDP-1,2-diisotetradecanoylglycerol (12-methyl-tridecanoyl, iso-C14) + Glycerol 3-phosphate => CMP + H+ + Phosphatidylglycerophosphate (12-methyltridecanoyl, iso-C14)  (cytosol)
   Genes: BC88_RS13850 or WP_001160187.1

109. isotetradecanoyl-Phosphatidylglycerophosphate phosphohydrolase (PGPPI14), EC 3.1.3.27
   H2O + Phosphatidylglycerophosphate (12-methyltridecanoyl, iso-C14) => Phosphatidylglycerol (12-methyltridecanoyl, iso-C14) + phosphate  (cytosol)
   Genes: (WP_000154049.1 or BC88_RS21690) or (WP_001256548.1 or BC88_RS16750)

110. isotetradecanoyl-CDPdiacylglycerol-serine O-phosphatidyltransferase (PSSAI14), EC 2.7.8.8
   CDP-1,2-diisotetradecanoylglycerol (12-methyl-tridecanoyl, iso-C14) + L-serine => CMP + H+ + Phosphatidylserine (12-methyl-tridecanoyl, iso-C14)  (cytosol)
   Genes: BC88_RS10460

111. isotetradecanoyl-phosphatidylserine decarboxylase (PSDI14), EC 4.1.1.65
   H+ + Phosphatidylserine (12-methyl-tridecanoyl, iso-C14) => CO2 + Phosphatidylethanolamine (12-methyl-tridecanoyl, iso-C14)  (cytosol)
   Genes: BC88_RS01615

112. isopentadecanoyl-glycerol-3-phosphate O-acyltransferase (G3PATI15), EC 2.3.1.15
   Glycerol 3-phosphate + H+ + fa3coa,Iso-C15:0 CoA Isopentadecanoyl-CoA => 1-isopentadecanoyl-sn-glycerol 3-phosphate (13-methyl-tetradecanoyl, iso-C15) + CoA  (cytosol)
   Genes: (BC88_RS02555 or WP_001272796.1) or (BC88_RS17975 and BC88_RS07685)

113. isopentadecanoyl-1-acylglycerol-3-phosphate O-acyltransferase (ACOAAGPATI15), EC 2.3.1.51
   1-isopentadecanoyl-sn-glycerol 3-phosphate (13-methyl-tetradecanoyl, iso-C15) + fa3coa,Iso-C15:0 CoA Isopentadecanoyl-CoA => CoA + H+ + 1,2-diisopentadecanoyl-sn-glycerol 3-phosphate (13-methyl-tetradecanoyl, iso-C15)  (cytosol)
   Genes: BC88_RS07890 or WP_000965712.1

114. isopentadecanoyl-phosphatidate cytidylyltransferase (DASYNI15), EC 2.7.7.41
   CTP + H+ + 1,2-diisopentadecanoyl-sn-glycerol 3-phosphate (13-methyl-tetradecanoyl, iso-C15) => CDP-1,2-diisopentadecanoylglycerol (13-methyl-tetradecanoyl, iso-C15) + Diphosphate  (cytosol)
   Genes: WP_000922439.1 or BC88_RS22730

115. isopentadecanoyl-CDPdiacylglycerolsn-glycerol-3-phosphate 3-phosphatidyltransferase (PGSAI15), EC 2.7.8.5
   CDP-1,2-diisopentadecanoylglycerol (13-methyl-tetradecanoyl, iso-C15) + Glycerol 3-phosphate => CMP + H+ + Phosphatidylglycerophosphate (13-methyltetradecanoyl, iso-C15)  (cytosol)
   Genes: BC88_RS13850 or WP_001160187.1

116. isopentadecanoyl-Phosphatidylglycerophosphate phosphohydrolase (PGPPI15), EC 3.1.3.27
   H2O + Phosphatidylglycerophosphate (13-methyltetradecanoyl, iso-C15) => Phosphatidylglycerol (13-methyltetradecanoyl, iso-C15) + phosphate  (cytosol)
   Genes: (WP_000154049.1 or BC88_RS21690) or (BC88_RS16750 or WP_001256548.1)

117. isopentadecanoyl-CDPdiacylglycerol-serine O-phosphatidyltransferase (PSSAI15), EC 2.7.8.8
   CDP-1,2-diisopentadecanoylglycerol (13-methyl-tetradecanoyl, iso-C15) + L-serine => CMP + H+ + Phosphatidylserine (13-methyl-tetradecanoyl, iso-C15)  (cytosol)
   Genes: BC88_RS10460

118. isopentadecanoyl-phosphatidylserine decarboxylase (PSDI15), EC 4.1.1.65
   H+ + Phosphatidylserine (13-methyl-tetradecanoyl, iso-C15) => CO2 + Phosphatidylethanolamine (13-methyl-tetradecanoyl, iso-C15)  (cytosol)
   Genes: BC88_RS01615

119. isohexadecanoyl-glycerol-3-phosphate O-acyltransferase (G3PATI16), EC 2.3.1.15
   Glycerol 3-phosphate + H+ + fa6coa,Iso-C16:0 CoA Isohexadecanoyl-CoA => 1-isohexadecanoyl-sn-glycerol 3-phosphate (14-methyl-pentadecanoyl, iso-C16) + CoA  (cytosol)
   Genes: (WP_001272796.1 or BC88_RS02555) or (BC88_RS07685 and BC88_RS17975)

120. isohexadecanoyl-1-acylglycerol-3-phosphate O-acyltransferase (ACOAAGPATI16), EC 2.3.1.51
   1-isohexadecanoyl-sn-glycerol 3-phosphate (14-methyl-pentadecanoyl, iso-C16) + fa6coa,Iso-C16:0 CoA Isohexadecanoyl-CoA => CoA + H+ + 1,2-diisohexadecanoyl-sn-glycerol 3-phosphate (14-methyl-pentadecanoyl, iso-C16)  (cytosol)
   Genes: WP_000965712.1 or BC88_RS07890

121. isohexadecanoyl-phosphatidate cytidylyltransferase (DASYNI16), EC 2.7.7.41
   CTP + H+ + 1,2-diisohexadecanoyl-sn-glycerol 3-phosphate (14-methyl-pentadecanoyl, iso-C16) => CDP-1,2-diisohexadecanoylglycerol (14-methyl-pentadecanoyl, iso-C16) + Diphosphate  (cytosol)
   Genes: BC88_RS22730 or WP_000922439.1

122. isohexadecanoyl-CDPdiacylglycerolsn-glycerol-3-phosphate 3-phosphatidyltransferase (PGSAI16), EC 2.7.8.5
   CDP-1,2-diisohexadecanoylglycerol (14-methyl-pentadecanoyl, iso-C16) + Glycerol 3-phosphate => CMP + H+ + Phosphatidylglycerophosphate (14-methylpentadecanoyl, iso-C16)  (cytosol)
   Genes: BC88_RS13850 or WP_001160187.1

123. isohexadecanoyl-Phosphatidylglycerophosphate phosphohydrolase (PGPPI16), EC 3.1.3.27
   H2O + Phosphatidylglycerophosphate (14-methylpentadecanoyl, iso-C16) => Phosphatidylglycerol (14-methylpentadecanoyl, iso-C16) + phosphate  (cytosol)
   Genes: (BC88_RS21690 or WP_000154049.1) or (WP_001256548.1 or BC88_RS16750)

124. isohexadecanoyl-CDPdiacylglycerol-serine O-phosphatidyltransferase (PSSAI16), EC 2.7.8.8
   CDP-1,2-diisohexadecanoylglycerol (14-methyl-pentadecanoyl, iso-C16) + L-serine => CMP + H+ + Phosphatidylserine (14-methyl-pentadecanoyl, iso-C16)  (cytosol)
   Genes: BC88_RS10460

125. isohexadecanoyl-phosphatidylserine decarboxylase (PSDI16), EC 4.1.1.65
   H+ + Phosphatidylserine (14-methyl-pentadecanoyl, iso-C16) => CO2 + Phosphatidylethanolamine (14-methyl-pentadecanoyl, iso-C16)  (cytosol)
   Genes: BC88_RS01615

126. isoheptadecanoyl-glycerol-3-phosphate O-acyltransferase (G3PATI17), EC 2.3.1.15
   Glycerol 3-phosphate + fa11coa, Iso-C17:0 CoA Isoheptadecanoyl-CoA => 1-isoheptadecanoyl-sn-glycerol 3-phosphate (15-methyl-hexadecanoyl, iso-C17) + CoA  (cytosol)
   Genes: (BC88_RS02555 or WP_001272796.1) or (BC88_RS07685 and BC88_RS17975)

127. isoheptadecanoyl-1-acylglycerol-3-phosphate O-acyltransferase (ACOAAGPATI17), EC 2.3.1.51
   1-isoheptadecanoyl-sn-glycerol 3-phosphate (15-methyl-hexadecanoyl, iso-C17) + fa11coa, Iso-C17:0 CoA Isoheptadecanoyl-CoA => CoA + 1,2-diisoheptadecanoyl-sn-glycerol 3-phosphate (15-methyl-hexadecanoyl, iso-C17)  (cytosol)
   Genes: WP_000965712.1 or BC88_RS07890

128. isoheptadecanoyl-phosphatidate cytidylyltransferase (DASYNI17), EC 2.7.7.41
   CTP + H+ + 1,2-diisoheptadecanoyl-sn-glycerol 3-phosphate (15-methyl-hexadecanoyl, iso-C17) => CDP-1,2-diisoheptadecanoylglycerol (15-methyl-hexadecanoyl, iso-C17) + Diphosphate  (cytosol)
   Genes: WP_000922439.1 or BC88_RS22730

129. isoheptadecanoyl-CDPdiacylglycerolsn-glycerol-3-phosphate 3-phosphatidyltransferase (PGSAI17), EC 2.7.8.5
   CDP-1,2-diisoheptadecanoylglycerol (15-methyl-hexadecanoyl, iso-C17) + Glycerol 3-phosphate => CMP + H+ + Phosphatidylglycerophosphate (15-methyl-hexadecanoyl, iso-C17)  (cytosol)
   Genes: BC88_RS13850 or WP_001160187.1

130. isoheptadecanoyl-Phosphatidylglycerophosphate phosphohydrolase (PGPPI17), EC 3.1.3.27
   H2O + Phosphatidylglycerophosphate (15-methyl-hexadecanoyl, iso-C17) => Phosphatidylglycerol (15-methyl-hexadecanoyl, iso-C17) + phosphate  (cytosol)
   Genes: (BC88_RS21690 or WP_000154049.1) or (BC88_RS16750 or WP_001256548.1)

131. isoheptadecanoyl-CDPdiacylglycerol-serine O-phosphatidyltransferase (PSSAI17), EC 2.7.8.8
   CDP-1,2-diisoheptadecanoylglycerol (15-methyl-hexadecanoyl, iso-C17) + L-serine => CMP + H+ + Phosphatidylserine (15-methyl-hexadecanoyl, iso-C17)  (cytosol)
   Genes: BC88_RS10460

132. isoheptadecanoyl-phosphatidylserine decarboxylase (PSDI17), EC 4.1.1.65
   H+ + Phosphatidylserine (15-methyl-hexadecanoyl, iso-C17) => CO2 + Phosphatidylethanolamine (15-methyl-hexadecanoyl, iso-C17)  (cytosol)
   Genes: BC88_RS01615

133. Glycerol-3-Phosphate Dehydrogenase (NAD) (G3PD1), EC 1.1.1.94
   Glycerol 3-phosphate + NAD+ <=> Dihydroxyacetone phosphate + H+ + NADH  (cytosol)
   Genes: BC88_RS05125 or BC88_RS05125

134. Alkaline Phosphatase (ALKP), EC 3.1.3.1
   Dihydroxyacetone phosphate + H2O => glycerone + phosphate  (cytosol)
   Genes: (BC88_RS21860 or WP_000814404.1) or WP_000114251.1

135. Acyl-CoA:glycerone-phosphate O-acyltransferase (GPOAT)
   Acyl coenzyme A + Dihydroxyacetone phosphate <=> 1-acylglycerone 3-phosphate(2-) + CoA + H+  (cytosol)
   Genes: WP_001122785.1 or BC88_RS02720

136. glycerol-3-phosphate dehydrogenase (NADP) (G3PD2), EC 1.1.1.94
   Glycerol 3-phosphate + NADP+ => Dihydroxyacetone phosphate + H+ + NADPH  (cytosol)
   Genes: BC88_RS05125 or BC88_RS05125

137. glycerol-3-phosphate dehydrogenase (ubiquinone-8) (G3PD5), EC 1.1.99.5
   Glycerol 3-phosphate + Ubiquinone-8 => Dihydroxyacetone phosphate + Ubiquinol-8  (cytosol)
   Genes: WP_000448158.1

138. glycerol-3-phosphate dehydrogenase (menaquinone-8) (G3PD6), EC 1.1.99.5
   Glycerol 3-phosphate + Menaquinone 8 => Dihydroxyacetone phosphate + Menaquinol 8  (cytosol)
   Genes: BC88_RS06045 or (BC88_RS12040 and (WP_001209937.1 or BC88_RS12035))

139. glycerol-3-phosphate dehydrogenase (demethylmenaquinone-8) (G3PD7), EC 1.1.99.5
   2-Demethylmenaquinone 8 + Glycerol 3-phosphate => 2-Demethylmenaquinol 8 + Dihydroxyacetone phosphate  (cytosol)
   Genes: BC88_RS06045 or ((WP_001209937.1 or BC88_RS12035) and BC88_RS12040)

140. glycerol 3 phosphate dehydrogenase FAD irreversible (G3PD8i)
   FAD + Glycerol 3-phosphate => Dihydroxyacetone phosphate + FADH2  (cytosol)
   Genes: (BC88_RS12035 or WP_001209937.1) or BC88_RS06045 or BC88_RS12040 or WP_000448158.1

141. Phosphatidylserine syntase (n-C14:0) (PSSA140), EC 2.7.8.8
   CDP-1,2-ditetradecanoylglycerol + L-serine => CMP + H+ + phosphatidylserine (ditetradecanoyl, n-C14:0)  (cytosol)
   Genes: BC88_RS10460

142. Phosphatidylserine decarboxylase (n-C14:0) (PSD140), EC 4.1.1.65
   H+ + phosphatidylserine (ditetradecanoyl, n-C14:0) => CO2 + phosphatidylethanolamine (ditetradecanoyl, n-C14:0)  (cytosol)
   Genes: BC88_RS01615

143. N-Acyl-L-amino-acid amidohydrolase (ALAAH)
   N-Acyl-L-amino acid + H2O <=> R total + H+ + L-2-Amino acid  (cytosol)
   Genes: WP_001277801.1

144. 6-carboxyhexanoate-CoA ligase (CHCOAL), EC 6.2.1.14
   ATP + CoA + Pimelate => AMP + Pimeloyl-CoA + Diphosphate  (cytosol)

145. diacylglycerol kinase (n-C12:0) (DAGK120), EC 2.7.1.107
   1,2-Diacyl-sn-glycerol (didodecanoyl, n-C12:0) + ATP => ADP + H+ + 1,2-didodecanoyl-sn-glycerol 3-phosphate  (cytosol)
   Genes: BC88_RS02550 or WP_000002899.1

146. diacylglycerol kinase (n-C14:0) (DAGK140), EC 2.7.1.107
   1,2-Diacyl-sn-glycerol (ditetradecanoyl, n-C14:0) + ATP => ADP + H+ + 1,2-ditetradecanoyl-sn-glycerol 3-phosphate  (cytosol)
   Genes: WP_000002899.1 or BC88_RS02550

147. diacylglycerol kinase (n-C14:1) (DAGK141), EC 2.7.1.107
   1,2-Diacyl-sn-glycerol (ditetradec-7-enoyl, n-C14:1) + ATP => ADP + H+ + 1,2-ditetradec-7-enoyl-sn-glycerol 3-phosphate  (cytosol)
   Genes: WP_000002899.1 or BC88_RS02550

148. diacylglycerol kinase (n-C16:0) (DAGK160), EC 2.7.1.107
   1,2-Diacyl-sn-glycerol (dihexadecanoyl, n-C16:0) + ATP => ADP + H+ + 1,2-dihexadecanoyl-sn-glycerol 3-phosphate  (cytosol)
   Genes: WP_000002899.1 or BC88_RS02550

149. diacylglycerol kinase (n-C16:1) (DAGK161), EC 2.7.1.107
   1,2-Diacyl-sn-glycerol (dihexadec-9-enoyl, n-C16:1) + ATP => ADP + H+ + 1,2-dihexadec-9-enoyl-sn-glycerol 3-phosphate  (cytosol)
   Genes: BC88_RS02550 or WP_000002899.1

150. diacylglycerol kinase (n-C18:0) (DAGK180), EC 2.7.1.107
   1,2-Diacyl-sn-glycerol (dioctadecanoyl, n-C18:0) + ATP => ADP + H+ + 1,2-dioctadecanoyl-sn-glycerol 3-phosphate  (cytosol)
   Genes: BC88_RS02550 or WP_000002899.1

151. diacylglycerol kinase (n-C18:1) (DAGK181), EC 2.7.1.107
   1,2-Diacyl-sn-glycerol (dioctadec-11-enoyl, n-C18:1) + ATP => ADP + H+ + 1,2-dioctadec-11-enoyl-sn-glycerol 3-phosphate  (cytosol)
   Genes: WP_000002899.1 or BC88_RS02550

152. Ethanolamine-Phosphate Cytidylyltransferase (EPCTX), EC 2.7.7.14
   (2-Aminoethyl)phosphonate + CTP + H+ => CMP-2-aminoethylphosphonate + Diphosphate  (cytosol)
   Genes: BC88_RS20695

153. Glycerophosphodiester Phosphodiesterase (Glycerophosphocholine) (GPDDA1), EC 3.1.4.2, 3.1.4.46
   sn-Glycero-3-phosphocholine + H2O => Choline + Glycerol 3-phosphate + H+  (cytosol)
   Genes: (BC88_RS05955 or WP_000779093.1 or WP_000073560.1) or BC88_RS12050

154. Choline dehydrogenase (NADP) (CHOLDH)
   Choline + NADP+ <=> betaine aldehyde + H+ + NADPH  (cytosol)
   Genes: WP_000737381.1 or BC88_RS16125 or BC88_RS03505 or BC88_RS05205 or WP_012578983.1 or BC88_RS01055 or WP_000234753.1 or WP_032160925.1 or BC88_RS20520 or BC88_RS22030 or BC88_RS17230 or WP_000645206.1 or WP_001058802.1

155. Phosphatidylcholine:Sterol O-Acyltransferase (HMR_0634), EC 2.3.1.43
   cholesterol + Phosphatidylcholine => lysophosphatidylcholine + cholesterol ester  (cytosol)
   Genes: WP_000524953.1 or BC88_RS19830 or WP_000118801.1

156. Lysolecithin 2,3-acylmutase (LPCHOL23AM)
   2-Acyl-Sn-Glycero-3-Phosphocholine <=> lysophosphatidylcholine  (cytosol)
   Genes: BC88_RS07145 or WP_000071137.1

157. anteisoheptadecanoyl-Diacylglycerol kinase (IAHDGK), EC 2.7.1.107
   1,2-Dianteisoheptadecanoyl-sn-glycerol + ATP => ADP + H+ + 1,2-dianteisoheptadecanoyl-sn-glycerol 3-phosphate (14-methyl-hexadecanoyl, anteiso-C17)  (cytosol)
   Genes: WP_000002899.1 or BC88_RS02550

158. anteisopentadecanoyl-Diacylglycerol kinase (IAPDGK), EC 2.7.1.107
   1,2-Dianteisopentadecanoyl-sn-glycerol + ATP => ADP + H+ + 1,2-dianteisopentadecanoyl-sn-glycerol 3-phosphate (12-methyl-tetradecanoyl, anteiso-C15)  (cytosol)
   Genes: BC88_RS02550 or WP_000002899.1

159. isoheptadecanoyl-Diacylglycerol kinase (IHDGK), EC 2.7.1.107
   1,2-Diisoheptadecanoyl-sn-glycerol + ATP => ADP + H+ + 1,2-diisoheptadecanoyl-sn-glycerol 3-phosphate (15-methyl-hexadecanoyl, iso-C17)  (cytosol)
   Genes: BC88_RS02550 or WP_000002899.1

160. isohexadecanoyl-Diacylglycerol kinase (IHXDGK), EC 2.7.1.107
   1,2-Diisohexadecanoyl-sn-glycerol + ATP => ADP + H+ + 1,2-diisohexadecanoyl-sn-glycerol 3-phosphate (14-methyl-pentadecanoyl, iso-C16)  (cytosol)
   Genes: WP_000002899.1 or BC88_RS02550

161. isopentadecanoyl-Diacylglycerol kinase (IPDGK), EC 2.7.1.107
   1,2-Diisopentadecanoyl-sn-glycerol + ATP => ADP + H+ + 1,2-diisopentadecanoyl-sn-glycerol 3-phosphate (13-methyl-tetradecanoyl, iso-C15)  (cytosol)
   Genes: WP_000002899.1 or BC88_RS02550

162. isotetradecanoyl-Diacylglycerol kinase (ITDGK), EC 2.7.1.107
   1,2-Diisotetradecanoyl-sn-glycerol + ATP => ADP + H+ + 1,2-diisotetradecanoyl-sn-glycerol 3-phosphate (12-methyl-tridecanoyl, iso-C14)  (cytosol)
   Genes: BC88_RS02550 or WP_000002899.1

163. Lysophospholipase L1 (2-acylglycerophosphoethanolamine, n-C12:0) (LPLIPAL1E120), EC 3.1.1.5
   1-Acyl-sn-glycero-3-phosphoethanolamine (n-C12:0) + H2O => laurate + sn-Glycero-3-phosphoethanolamine + H+  (cytosol)
   Genes: BC88_RS03845 or WP_000487669.1

164. Glycerophosphodiester phosphodiesterase (Glycerophosphoethanolamine) (GPDDA2), EC 3.1.4.46
   sn-Glycero-3-phosphoethanolamine + H2O => Ethanolamine + Glycerol 3-phosphate + H+  (cytosol)
   Genes: (WP_000779093.1 or WP_000073560.1 or BC88_RS05955) or BC88_RS12050

165. Lysophospholipase L1 (2-acylglycerophosphoethanolamine, n-C14:0) (LPLIPAL1E140), EC 3.1.1.5
   1-Acyl-sn-glycero-3-phosphoethanolamine (n-C14:0) + H2O => sn-Glycero-3-phosphoethanolamine + H+ + tetradecanoate (n-C14:0)  (cytosol)
   Genes: BC88_RS03845 or WP_000487669.1

166. Lysophospholipase L1 (2-acylglycerophosphoethanolamine, n-C14:1) (LPLIPAL1E141), EC 3.1.1.5
   1-Acyl-sn-glycero-3-phosphoethanolamine (n-C14:1) + H2O => sn-Glycero-3-phosphoethanolamine + H+ + tetradecenoate (n-C14:1)  (cytosol)
   Genes: WP_000487669.1 or BC88_RS03845

167. Lysophospholipase L1 (2-acylglycerophosphoethanolamine, n-C16:0) (LPLIPAL1E160), EC 3.1.1.5
   1-Acyl-sn-glycero-3-phosphoethanolamine (n-C16:0) + H2O => sn-Glycero-3-phosphoethanolamine + H+ + Hexadecanoate (n-C16:0)  (cytosol)
   Genes: BC88_RS03845 or WP_000487669.1

168. Lysophospholipase L1 (2-acylglycerophosphoethanolamine, n-C16:1) (LPLIPAL1E161), EC 3.1.1.5
   1-Acyl-sn-glycero-3-phosphoethanolamine (n-C16:1) + H2O => sn-Glycero-3-phosphoethanolamine + H+ + Hexadecenoate (n-C16:1)  (cytosol)
   Genes: BC88_RS03845 or WP_000487669.1

169. Lysophospholipase L1 (2-acylglycerophosphoethanolamine, n-C18:0) (LPLIPAL1E180), EC 3.1.1.5
   1-Acyl-sn-glycero-3-phosphoethanolamine (n-C18:0) + H2O => sn-Glycero-3-phosphoethanolamine + H+ + octadecanoate (n-C18:0)  (cytosol)
   Genes: BC88_RS03845 or WP_000487669.1

170. Lysophospholipase L1 (2-acylglycerophosphoethanolamine, n-C18:1) (LPLIPAL1E181), EC 3.1.1.5
   1-Acyl-sn-glycero-3-phosphoethanolamine (n-C18:1) + H2O => sn-Glycero-3-phosphoethanolamine + H+ + octadecenoate (n-C18:1)  (cytosol)
   Genes: WP_000487669.1 or BC88_RS03845

171. Lysophospholipase L1 (2-acylglycerophosphoglycerol, n-C12:0) (LPLIPAL1G120), EC 3.1.1.5
   1-Acyl-sn-glycero-3-phosphoglycerol (n-C12:0) + H2O => laurate + Glycerophosphoglycerol + H+  (cytosol)
   Genes: BC88_RS03845 or WP_000487669.1

172. Glycerophosphodiester phosphodiesterase (Glycerophosphoglycerol) (GPDDA4), EC 3.1.4.46
   Glycerophosphoglycerol + H2O => Glycerol 3-phosphate + Glycerol + H+  (cytosol)
   Genes: (BC88_RS05955 or WP_000073560.1 or WP_000779093.1) or BC88_RS12050

173. Lysophospholipase L1 (2-acylglycerophosphoglycerol, n-C14:0) (LPLIPAL1G140), EC 3.1.1.5
   1-Acyl-sn-glycero-3-phosphoglycerol (n-C14:0) + H2O => Glycerophosphoglycerol + H+ + tetradecanoate (n-C14:0)  (cytosol)
   Genes: WP_000487669.1 or BC88_RS03845

174. Lysophospholipase L1 (2-acylglycerophosphoglycerol, n-C14:1) (LPLIPAL1G141), EC 3.1.1.5
   1-Acyl-sn-glycero-3-phosphoglycerol (n-C14:1) + H2O => Glycerophosphoglycerol + H+ + tetradecenoate (n-C14:1)  (cytosol)
   Genes: WP_000487669.1 or BC88_RS03845

175. Lysophospholipase L1 (2-acylglycerophosphoglycerol, n-C16:0) (LPLIPAL1G160), EC 3.1.1.5
   1-Acyl-sn-glycero-3-phosphoglycerol (n-C16:0) + H2O => Glycerophosphoglycerol + H+ + Hexadecanoate (n-C16:0)  (cytosol)
   Genes: WP_000487669.1 or BC88_RS03845

176. Lysophospholipase L1 (2-acylglycerophosphoglycerol, n-C16:1) (LPLIPAL1G161), EC 3.1.1.5
   1-Acyl-sn-glycero-3-phosphoglycerol (n-C16:1) + H2O => Glycerophosphoglycerol + H+ + Hexadecenoate (n-C16:1)  (cytosol)
   Genes: WP_000487669.1 or BC88_RS03845

177. Lysophospholipase L1 (2-acylglycerophosphoglycerol, n-C18:0) (LPLIPAL1G180), EC 3.1.1.5
   1-Acyl-sn-glycero-3-phosphoglycerol (n-C18:0) + H2O => Glycerophosphoglycerol + H+ + octadecanoate (n-C18:0)  (cytosol)
   Genes: WP_000487669.1 or BC88_RS03845

178. Lysophospholipase L1 (2-acylglycerophosphoglycerol, n-C18:1) (LPLIPAL1G181), EC 3.1.1.5
   1-Acyl-sn-glycero-3-phosphoglycerol (n-C18:1) + H2O => Glycerophosphoglycerol + H+ + octadecenoate (n-C18:1)  (cytosol)
   Genes: BC88_RS03845 or WP_000487669.1

179. Lysophospholipase L2 (2-acylglycerophosphotidate, n-C12:0) (LPLIPAL2A120), EC 3.1.1.5
   2-dodecanoyl-sn-glycerol 3-phosphate + H2O => laurate + Glycerol 3-phosphate + 2 H+  (cytosol)
   Genes: BC88_RS03845 or WP_000487669.1

180. Lysophospholipase L2 (2-acylglycerophosphotidate, n-C14:0) (LPLIPAL2A140), EC 3.1.1.5
   2-tetradecanoyl-sn-glycerol 3-phosphate + H2O => Glycerol 3-phosphate + 2 H+ + tetradecanoate (n-C14:0)  (cytosol)
   Genes: BC88_RS03845 or WP_000487669.1

181. Lysophospholipase L2 (2-acylglycerophosphotidate, n-C14:1) (LPLIPAL2A141), EC 3.1.1.5
   2-tetradec-7-enoyl-sn-glycerol 3-phosphate + H2O => Glycerol 3-phosphate + 2 H+ + tetradecenoate (n-C14:1)  (cytosol)
   Genes: BC88_RS03845 or WP_000487669.1

182. Lysophospholipase L2 (2-acylglycerophosphotidate, n-C16:0) (LPLIPAL2A160), EC 3.1.1.5
   2-hexadecanoyl-sn-glycerol 3-phosphate + H2O => Glycerol 3-phosphate + 2 H+ + Hexadecanoate (n-C16:0)  (cytosol)
   Genes: BC88_RS03845 or WP_000487669.1

183. Lysophospholipase L2 (2-acylglycerophosphotidate, n-C16:1) (LPLIPAL2A161), EC 3.1.1.5
   2-hexadec-9-enoyl-sn-glycerol 3-phosphate + H2O => Glycerol 3-phosphate + 2 H+ + Hexadecenoate (n-C16:1)  (cytosol)
   Genes: BC88_RS03845 or WP_000487669.1

184. Lysophospholipase L2 (2-acylglycerophosphotidate, n-C18:0) (LPLIPAL2A180), EC 3.1.1.5
   2-octadecanoyl-sn-glycerol 3-phosphate + H2O => Glycerol 3-phosphate + 2 H+ + octadecanoate (n-C18:0)  (cytosol)
   Genes: BC88_RS03845 or WP_000487669.1

185. Lysophospholipase L2 (2-acylglycerophosphotidate, n-C18:1) (LPLIPAL2A181), EC 3.1.1.5
   2-octadec-11-enoyl-sn-glycerol 3-phosphate + H2O => Glycerol 3-phosphate + 2 H+ + octadecenoate (n-C18:1)  (cytosol)
   Genes: WP_000487669.1 or BC88_RS03845

186. Lysophospholipase L2 (2-acylglycerophosphoethanolamine, n-C12:0) (LPLIPAL2E120), EC 3.1.1.5
   2-Acyl-sn-glycero-3-phosphoethanolamine (n-C12:0) + H2O => laurate + sn-Glycero-3-phosphoethanolamine + H+  (cytosol)
   Genes: WP_000487669.1 or BC88_RS03845

187. Lysophospholipase L2 (2-acylglycerophosphoethanolamine, n-C14:0) (LPLIPAL2E140), EC 3.1.1.5
   2-Acyl-sn-glycero-3-phosphoethanolamine (n-C14:0) + H2O => sn-Glycero-3-phosphoethanolamine + H+ + tetradecanoate (n-C14:0)  (cytosol)
   Genes: WP_000487669.1 or BC88_RS03845

188. Lysophospholipase L2 (2-acylglycerophosphoethanolamine, n-C14:1) (LPLIPAL2E141), EC 3.1.1.5
   2-Acyl-sn-glycero-3-phosphoethanolamine (n-C14:1) + H2O => sn-Glycero-3-phosphoethanolamine + H+ + tetradecenoate (n-C14:1)  (cytosol)
   Genes: WP_000487669.1 or BC88_RS03845

189. Lysophospholipase L2 (2-acylglycerophosphoethanolamine, n-C16:0) (LPLIPAL2E160), EC 3.1.1.5
   2-Acyl-sn-glycero-3-phosphoethanolamine (n-C16:0) + H2O => sn-Glycero-3-phosphoethanolamine + H+ + Hexadecanoate (n-C16:0)  (cytosol)
   Genes: BC88_RS03845 or WP_000487669.1

190. Lysophospholipase L2 (2-acylglycerophosphoethanolamine, n-C16:1) (LPLIPAL2E161), EC 3.1.1.5
   2-Acyl-sn-glycero-3-phosphoethanolamine (n-C16:1) + H2O => sn-Glycero-3-phosphoethanolamine + H+ + Hexadecenoate (n-C16:1)  (cytosol)
   Genes: BC88_RS03845 or WP_000487669.1

191. Lysophospholipase L2 (2-acylglycerophosphoethanolamine, n-C18:0) (LPLIPAL2E180), EC 3.1.1.5
   2-Acyl-sn-glycero-3-phosphoethanolamine (n-C18:0) + H2O => sn-Glycero-3-phosphoethanolamine + H+ + octadecanoate (n-C18:0)  (cytosol)
   Genes: BC88_RS03845 or WP_000487669.1

192. Lysophospholipase L2 (2-acylglycerophosphoethanolamine, n-C18:1) (LPLIPAL2E181), EC 3.1.1.5
   2-Acyl-sn-glycero-3-phosphoethanolamine (n-C18:1) + H2O => sn-Glycero-3-phosphoethanolamine + H+ + octadecenoate (n-C18:1)  (cytosol)
   Genes: BC88_RS03845 or WP_000487669.1

193. Lysophospholipase L2 (2-acylglycerophosphoglycerol, n-C12:0) (LPLIPAL2G120), EC 3.1.1.5
   2-Acyl-sn-glycero-3-phosphoglycerol (n-C12:0) + H2O => laurate + Glycerophosphoglycerol + H+  (cytosol)
   Genes: WP_000487669.1 or BC88_RS03845

194. Lysophospholipase L2 (2-acylglycerophosphoglycerol, n-C14:0) (LPLIPAL2G140), EC 3.1.1.5
   2-Acyl-sn-glycero-3-phosphoglycerol (n-C14:0) + H2O => Glycerophosphoglycerol + H+ + tetradecanoate (n-C14:0)  (cytosol)
   Genes: BC88_RS03845 or WP_000487669.1

195. Lysophospholipase L2 (2-acylglycerophosphoglycerol, n-C14:1) (LPLIPAL2G141), EC 3.1.1.5
   2-Acyl-sn-glycero-3-phosphoglycerol (n-C14:1) + H2O => Glycerophosphoglycerol + H+ + tetradecenoate (n-C14:1)  (cytosol)
   Genes: WP_000487669.1 or BC88_RS03845

196. Lysophospholipase L2 (2-acylglycerophosphoglycerol, n-C16:0) (LPLIPAL2G160), EC 3.1.1.5
   2-Acyl-sn-glycero-3-phosphoglycerol (n-C16:0) + H2O => Glycerophosphoglycerol + H+ + Hexadecanoate (n-C16:0)  (cytosol)
   Genes: WP_000487669.1 or BC88_RS03845

197. Lysophospholipase L2 (2-acylglycerophosphoglycerol, n-C16:1) (LPLIPAL2G161), EC 3.1.1.5
   2-Acyl-sn-glycero-3-phosphoglycerol (n-C16:1) + H2O => Glycerophosphoglycerol + H+ + Hexadecenoate (n-C16:1)  (cytosol)
   Genes: WP_000487669.1 or BC88_RS03845

198. Lysophospholipase L2 (2-acylglycerophosphoglycerol, n-C18:0) (LPLIPAL2G180), EC 3.1.1.5
   2-Acyl-sn-glycero-3-phosphoglycerol (n-C18:0) + H2O => Glycerophosphoglycerol + H+ + octadecanoate (n-C18:0)  (cytosol)
   Genes: WP_000487669.1 or BC88_RS03845

199. Lysophospholipase L2 (2-acylglycerophosphoglycerol, n-C18:1) (LPLIPAL2G181), EC 3.1.1.5
   2-Acyl-sn-glycero-3-phosphoglycerol (n-C18:1) + H2O => Glycerophosphoglycerol + H+ + octadecenoate (n-C18:1)  (cytosol)
   Genes: WP_000487669.1 or BC88_RS03845

200. Serine-phosphoethanolamine ethanolaminephosphohydrolase (SERPEAPH)
   H2O + Serine phosphoethanolamine <=> O-phosphonatoethanaminium(1-) + H+ + L-serine  (cytosol)
   Genes: BC88_RS07800

201. Phosphoethanolamine Cytidyltransferase (PETHCT), EC 2.7.7.14
   CTP + O-phosphonatoethanaminium(1-) + H+ => CDP-ethanolamine(1-) + Diphosphate  (cytosol)
   Genes: BC88_RS20695

202. Alkyl Acylglycerol Phosphoethanolamine Transferase (AGLPET)
   1-alkyl 2-acylglycerol + CDP-ethanolamine(1-) + H+ => 1-alkyl 2-acylglycerol 3-phosphoethanolamine + CMP + H2O  (cytosol)
   Genes: WP_000964131.1 or BC88_RS23155

203. S-Adenosyl-L-Methionine:Ethanolamine-Phosphate N-Methyltransferase (r0480), EC 2.1.1.103
   S-Adenosyl-L-methionine + O-phosphonatoethanaminium(1-) <=> N-methylethanolaminium phosphate(1-) + S-Adenosyl-L-homocysteine + H+  (cytosol)
   Genes: WP_000139089.1

204. CTP:N-methylethanolamine-phosphate cytidylyltransferase (MEAPCT)
   N-methylethanolaminium phosphate(1-) + CTP + H+ <=> CDP-N-methylethanolamine + Diphosphate  (cytosol)
   Genes: WP_000246147.1 or BC88_RS09685